Eutrema_salsugineum_SEED_model (dengxiao01/model_contorl): Exchange and demand reactions
Organism: Eutrema salsugineum
18 reactions.

Boundary reactions, mitochondria_0, both ways: S-Adenosyl-4-methylthio-2-oxobutanoate; S-Adenosyl-4-methylthio-2-oxobutanoate.

Boundary reactions, extracellular_0, both ways: K+; Sulfate; H2O; CO2; O2; Urea; H+; Cl-; Nitrite; Nitrate; Phosphate; Sucrose; NH3; CO; hn.

Boundary reactions, cytosol_0, both ways: Biomass.